# Carbon fixation pathways in prokaryotes - Streptomyces sp. VB1
KEGG pathway stvb00720
Organism: Streptomyces sp. VB1 (Prokaryotes > Bacteria > Actinomycetota > Streptomyces)
The steps and any description are KEGG's general ones. This genome's genes are matched to them by orthology.
Only part of this genome's gene assignments is listed here.
Class: Metabolism > Energy metabolism

Carbon fixation is an important pathway for autotrophs living in various environments. Plants and cyanobacteria fix CO2 as organic compounds using solar energy mainly by the reductive pentose phosphate cycle (also called Calvin cycle, Calvin-Benson cycle, or Calvin-Benson-Bassham cycle). There are, at least, five additional carbon fixation pathways known to exist in autotrophic bacteria and archaea, which differ in reducing compounds, energy source, and oxygen sensitivity of enzymes. (i) The reductive citric acid cycle (Arnon-Buchanan cycle) is found in microaerophiles and anaerobes, such as green sulfur bacteria. In one complete turn of this cycle, four molecules of CO2 are fixed by the enzymes that are sensitive to oxygen, resulting in the production of one molecule of oxaloacetate, which is itself an intermediate of the cycle. (ii) The reductive acetyl-CoA pathway (Wood-Ljungdahl pathway) is found in strictly anaerobic bacteria and archaea (Proteobacteria, Planctomycetes, Spirochaetes, and Euryarchaeota), some of which are methane-forming. A bifunctional enzyme, carbon monoxide dehydrogenase/acetyl-CoA synthase, catalyzes the reactions from CO2 to CO and from CO2 to a methyl group, and then to generate acetyl-CoA. (iii) The 3-hydroxypropionate bicycle is found in some green non-sulphur bacteria of the family Chloroflexaceae. In one complete turn of this bicycle, three molecules of bicarbonate are converted into one molecule of pyruvate. In addition, this bicycle provides the secondary benefit of useful intermediates for biosynthesis: acetyl-CoA, glyoxylate, and succinyl-CoA. (iv) The hydroxypropionate-hydroxybutyrate cycle is found in aerobic Crenarchaeota, Acidianus, Metallosphaera, and Sulfolobales. Some of the intermediates and the carboxylation reactions are the same as in the 3-hydroxypropionate bicycle. One complete turn of this cycle generates two molecules of acetyl-CoA, one of which is reutilized in the the cycle and the other is removed for cell material biosynthesis. (v) The dicarboxylate-hydroxybutyrate cycle was named after its intermediates: succinate (a kind of dicarboxylate) and hydroxybutyrate. This cycle has been found only in Ignicoccus hospitals, a strictly anaerobic hyperthermophilic archaea. Recent genome study suggests that this cycle may exist in Desulfurococcales (to which Ignicoccus belongs) and Thermoproteales (a taxon close to the origin of archaea). The first half of the cycle, from acetyl-CoA to succinate-CoA, corresponds to the reductive citric acid cycle and the latter half of the cycle, from succinate-CoA to two molecules of acetyl-CoA, corresponds to the hydroxypropionate-hydroxybutyrate cycle.

Reactions
- (S)-Methylmalonyl-CoA => (R)-Methylmalonyl-CoA. (R)-Methylmalonyl-CoA <=> (S)-Methylmalonyl-CoA (R02765, EC 5.1.99.1). Catalysed by methylmalonyl-CoA/ethylmalonyl-CoA epimerase: mce (OH133_11390).
- Succinate <=> Fumarate. Quinone + Succinate <=> Hydroquinone + Fumarate (R02164, EC 1.3.5.1). Catalysed by succinate dehydrogenase iron-sulfur subunit: OH133_02265.
- Acetoacetyl-CoA => Acetyl-CoA. 2 Acetyl-CoA <=> CoA + Acetoacetyl-CoA (R00238, EC 2.3.1.9). Catalysed by acetyl-CoA C-acetyltransferase: OH133_03910, OH133_06000, OH133_11385, OH133_22130.
- Pyruvate => Phosphoenolpyruvate. ATP + Pyruvate + Orthophosphate <=> AMP + Phosphoenolpyruvate + Diphosphate (R00206, EC 2.7.9.1). Catalysed by pyruvate, orthophosphate dikinase: ppdK (OH133_26635).
- Phosphoenolpyruvate => Oxaloacetate. Orthophosphate + Oxaloacetate <=> H2O + Phosphoenolpyruvate + CO2 (R00345, EC 4.1.1.31). Catalysed by phosphoenolpyruvate carboxylase: ppc (OH133_23025).
- Succinate => Succinyl-CoA. ATP + Succinate + CoA <=> ADP + Orthophosphate + Succinyl-CoA (R00405, EC 6.2.1.5). Catalysed by succinyl-CoA synthetase alpha subunit: sucD (OH133_14345); succinyl-CoA synthetase beta subunit: sucC (OH133_14350).
- Isocitrate => cis-Aconitate. Isocitrate <=> cis-Aconitate + H2O (R01900, EC 4.2.1.3). Catalysed by aconitate hydratase A / 2-methylisocitrate dehydratase: acnA (OH133_06670).
- cis-Aconitate => Citrate. Citrate <=> cis-Aconitate + H2O (R01325, EC 4.2.1.3). Catalysed by aconitate hydratase A / 2-methylisocitrate dehydratase: acnA.
- 5,10-Methylenetetrahydrofolate => 5-Methyltetrahydrofolate. 5-Methyltetrahydrofolate + NAD+ <=> 5,10-Methylenetetrahydrofolate + NADH + H+ (R07168, EC 1.5.1.54). Catalysed by methylenetetrahydrofolate reductase (NADH): metF (OH133_28965).
- Acetyl-CoA <=> Acetyl phosphate. Acetyl-CoA + Orthophosphate <=> CoA + Acetyl phosphate (R00230, EC 2.3.1.8). Catalysed by phosphate acetyltransferase: pta (OH133_11250).

Modules complete in this genome
- Phosphate acetyltransferase-acetate kinase pathway, acetyl-CoA => acetate (M00579)
